Nitrogen Metabolism in an organism or community that the file does not name
Subsystem of target_model_Cluster09_nrps_t1pks (kaist-sbml/gem), a genome-scale metabolic model of an organism or community that the file does not name. It holds 5 reactions and 19 genes.

1. allantoinase (ALLTN), EC 3.5.2.5
   H2O + Allantoin -> Allantoate + H+  (cytoplasm)
   Genes: SAP1_RS10545 or SAP1_RS10310 or SAP1_RS35375

2. allantoicase (ALLTAH)
   Allantoate + H2O -> Urea + (-)-Ureidoglycolate  (cytoplasm)
   Genes: SAP1_RS10540

3. nitric oxide dioxygenase (NODOx), EC 1.14.12.17
   2 O2 + NADH + 2 Nitric oxide -> 2 Nitrate + NAD+ + H+  (cytoplasm)
   Genes: SAP1_RS30755

4. Nitrate reductase (menaquinol-9) (NO3R2)
   Menaquinol 9 [cytoplasm] + 2 H+ [cytoplasm] + Nitrate [cytoplasm] -> H2O [cytoplasm] + Nitrite [cytoplasm] + Menaquinone 9 [cytoplasm] + 2 H+ [extracellular]
   Genes: (SCO0216 and SCO0217 and SCO0218 and SCO0219) or (SCO4947 and SCO4948 and SCO4949 and SCO4950) or (SCO6532 and SCO6533 and SCO6534 and SCO6535) or SAP1_RS09705 or SAP1_RS12220

5. nitric oxide dioxygenase (NODOy), EC 1.14.12.17
   NADPH + 2 O2 + 2 Nitric oxide -> NADP+ + H+ + 2 Nitrate  (cytoplasm)
   Genes: SAP1_RS30755